Pathway: Metabolic pathways - Helicobacter pylori UM032 (part 3 of 4)
KEGG pathway hpyr01100
Organism: Helicobacter pylori UM032 (Prokaryotes > Bacteria > Campylobacterota > Helicobacter)
Genes are placed on KEGG's reference pathway by orthology. The organism may not use every step.

[C5 isoprenoid biosynthesis, non-mevalonate pathway (module M00096, partly present)]
Step 3: 2-C-Methyl-D-erythritol 4-phosphate <=> 4-(Cytidine 5'-diphospho)-2-C-methyl-D-erythritol. 2-C-Methyl-D-erythritol 4-phosphate + CTP <=> 4-(Cytidine 5'-diphospho)-2-C-methyl-D-erythritol + Diphosphate (R05633, EC 2.7.7.60). Catalysed by 2-C-methyl-D-erythritol 4-phosphate cytidylyltransferase / 2-C-methyl-D-erythritol 2,4-cyclodiphosphate synthase: K747_10845.
Step 4: 4-(Cytidine 5'-diphospho)-2-C-methyl-D-erythritol <=> 2-Phospho-4-(cytidine 5'-diphospho)-2-C-methyl-D-erythritol. 4-(Cytidine 5'-diphospho)-2-C-methyl-D-erythritol + ATP <=> 2-Phospho-4-(cytidine 5'-diphospho)-2-C-methyl-D-erythritol + ADP (R05634, EC 2.7.1.148). Catalysed by 4-diphosphocytidyl-2-C-methyl-D-erythritol kinase: K747_03980.
Step 5: 2-Phospho-4-(cytidine 5'-diphospho)-2-C-methyl-D-erythritol <=> 2-C-Methyl-D-erythritol 2,4-cyclodiphosphate. 2-Phospho-4-(cytidine 5'-diphospho)-2-C-methyl-D-erythritol <=> 2-C-Methyl-D-erythritol 2,4-cyclodiphosphate + CMP (R05637, EC 4.6.1.12). Catalysed by 2-C-methyl-D-erythritol 4-phosphate cytidylyltransferase / 2-C-methyl-D-erythritol 2,4-cyclodiphosphate synthase: K747_10845.
Step 6: 2-C-Methyl-D-erythritol 2,4-cyclodiphosphate <=> 1-Hydroxy-2-methyl-2-butenyl 4-diphosphate. 2-C-Methyl-D-erythritol 2,4-cyclodiphosphate + 2 Reduced ferredoxin <=> 1-Hydroxy-2-methyl-2-butenyl 4-diphosphate + H2O + 2 Oxidized ferredoxin (R08689, EC 1.17.7.1). Catalysed by (E)-4-hydroxy-3-methylbut-2-enyl-diphosphate synthase: K747_07210. Alternatively: 1-Hydroxy-2-methyl-2-butenyl 4-diphosphate + H2O + Oxidized flavodoxin <=> 2-C-Methyl-D-erythritol 2,4-cyclodiphosphate + Reduced flavodoxin (R10859, EC 1.17.7.3). Catalysed by (E)-4-hydroxy-3-methylbut-2-enyl-diphosphate synthase: K747_07210.
Step 7: 1-Hydroxy-2-methyl-2-butenyl 4-diphosphate <=> Isopentenyl diphosphate. 1-Hydroxy-2-methyl-2-butenyl 4-diphosphate + 2 Reduced ferredoxin + 2 H+ <=> Isopentenyl diphosphate + 2 Oxidized ferredoxin + H2O (R05884, EC 1.17.7.4). Catalysed by 4-hydroxy-3-methylbut-2-en-1-yl diphosphate reductase: K747_05795.
Step 8: Isopentenyl diphosphate <=> Dimethylallyl diphosphate. Reaction R01123. No gene is listed for this step.

[Valine/isoleucine biosynthesis, pyruvate => valine / 2-oxobutanoate => isoleucine (module M00019, partly present)]
Step 1: Pyruvate <=> (S)-2-Acetolactate. Reaction R00226. No gene is listed for this step.
Step 2: (S)-2-Acetolactate <=> 3-Hydroxy-3-methyl-2-oxobutanoic acid (R05071, EC 1.1.1.86). Catalysed by ketol-acid reductoisomerase: K747_10330.
Step 3: 3-Hydroxy-3-methyl-2-oxobutanoic acid => (R)-2,3-Dihydroxy-3-methylbutanoate. (R)-2,3-Dihydroxy-3-methylbutanoate + NADP+ <=> 3-Hydroxy-3-methyl-2-oxobutanoic acid + NADPH + H+ (R04440, EC 1.1.1.86). Catalysed by ketol-acid reductoisomerase: K747_10330.
- Alternative to steps 2-3: (S)-2-Acetolactate => (R)-2,3-Dihydroxy-3-methylbutanoate. (R)-2,3-Dihydroxy-3-methylbutanoate + NADP+ <=> (S)-2-Acetolactate + NADPH + H+ (R04439, EC 1.1.1.86). Catalysed by ketol-acid reductoisomerase: K747_10330.
Step 4: (R)-2,3-Dihydroxy-3-methylbutanoate <=> 3-Methyl-2-oxobutanoic acid. Reaction R04441. No gene is listed for this step.
Step 5: 3-Methyl-2-oxobutanoic acid <=> L-Valine. L-Valine + 2-Oxoglutarate <=> 3-Methyl-2-oxobutanoic acid + L-Glutamate (R01214, EC 2.6.1.42). Catalysed by branched-chain amino acid aminotransferase: K747_12680.
Step 6: New starting compound: 2-Oxobutanoate <=> (S)-2-Aceto-2-hydroxybutanoate. Reaction R08648. No gene is listed for this step.
Step 7: (S)-2-Aceto-2-hydroxybutanoate <=> (R)-3-Hydroxy-3-methyl-2-oxopentanoate (R05069, EC 1.1.1.86). Catalysed by ketol-acid reductoisomerase: K747_10330.
Step 8: (R)-3-Hydroxy-3-methyl-2-oxopentanoate => (R)-2,3-Dihydroxy-3-methylpentanoate. (R)-2,3-Dihydroxy-3-methylpentanoate + NADP+ <=> (R)-3-Hydroxy-3-methyl-2-oxopentanoate + NADPH + H+ (R05068, EC 1.1.1.86). Catalysed by ketol-acid reductoisomerase: K747_10330.
Step 9: (R)-2,3-Dihydroxy-3-methylpentanoate <=> (S)-3-Methyl-2-oxopentanoic acid. Reaction R05070. No gene is listed for this step.
Step 10: (S)-3-Methyl-2-oxopentanoic acid <=> L-Isoleucine. L-Isoleucine + 2-Oxoglutarate <=> (S)-3-Methyl-2-oxopentanoic acid + L-Glutamate (R02199, EC 2.6.1.42). Catalysed by branched-chain amino acid aminotransferase: K747_12680.

[De novo pyrimidine biosynthesis, glutamine (+ PRPP) => UMP (module M00051, partly present)]
Step 1: L-Glutamine <=> Carbamoyl phosphate. 2 ATP + L-Glutamine + HCO3- + H2O <=> 2 ADP + Orthophosphate + L-Glutamate + Carbamoyl phosphate (R00575, EC 6.3.5.5). Catalysed by carbamoyl-phosphate synthase large subunit: K747_06330; carbamoyl-phosphate synthase small subunit: K747_04835.
Step 2: Carbamoyl phosphate <=> N-Carbamoyl-L-aspartate. Carbamoyl phosphate + L-Aspartate <=> Orthophosphate + N-Carbamoyl-L-aspartate (R01397, EC 2.1.3.2). Catalysed by aspartate carbamoyltransferase catalytic subunit: K747_10495.
Step 3: N-Carbamoyl-L-aspartate <=> (S)-Dihydroorotate. (S)-Dihydroorotate + H2O <=> N-Carbamoyl-L-aspartate (R01993, EC 3.5.2.3). Catalysed by dihydroorotase: K747_06980, K747_10015.
Step 4: (S)-Dihydroorotate <=> Orotate. (S)-Dihydroorotate + Quinone <=> Orotate + Hydroquinone (R01868, EC 1.3.5.2). Catalysed by dihydroorotate dehydrogenase: K747_10885.
Step 5: Orotate + 5-Phospho-alpha-D-ribose 1-diphosphate <=> Orotidine 5'-phosphate. Orotidine 5'-phosphate + Diphosphate <=> Orotate + 5-Phospho-alpha-D-ribose 1-diphosphate (R01870, EC 2.4.2.10). Catalysed by orotate phosphoribosyltransferase: K747_04730.
Step 6: Orotidine 5'-phosphate <=> UMP. Orotidine 5'-phosphate <=> UMP + CO2 (R00965, EC 4.1.1.23). Catalysed by orotidine-5'-phosphate decarboxylase: K747_08530.

[NAD biosynthesis, aspartate => quinolinate => NAD (module M00115, partly present)]
Step 1: L-Aspartate <=> Iminoaspartate. Reaction R00481 or R07410 or R07407. No gene is listed for this step.
Step 2: Iminoaspartate <=> Quinolinate. Quinolinate + 2 H2O + Orthophosphate <=> Iminoaspartate + Glycerone phosphate (R04292, EC 2.5.1.72). Catalysed by quinolinate synthase: K747_08770.
Step 3: Quinolinate <=> Nicotinate D-ribonucleotide. Nicotinate D-ribonucleotide + Diphosphate + CO2 <=> Quinolinate + 5-Phospho-alpha-D-ribose 1-diphosphate (R03348, EC 2.4.2.19). Catalysed by nicotinate-nucleotide pyrophosphorylase (carboxylating): K747_08775.
Step 4: Nicotinate D-ribonucleotide <=> Deamino-NAD+. ATP + Nicotinate D-ribonucleotide <=> Diphosphate + Deamino-NAD+ (R03005, EC 2.7.7.18). Catalysed by nicotinate-nucleotide adenylyltransferase: K747_04330.
Step 5: Deamino-NAD+ <=> NAD+. ATP + Deamino-NAD+ + Ammonia <=> AMP + Diphosphate + NAD+ (R00189, EC 6.3.1.5). Catalysed by NAD+ synthase: K747_10320.

[Pantothenate biosynthesis, valine/L-aspartate => pantothenate (module M00119, partly present)]
Step 1: L-Valine <=> 3-Methyl-2-oxobutanoic acid. Reaction R01214 (K747_12680), as in step 5 of module M00019.
Step 2: 3-Methyl-2-oxobutanoic acid <=> 2-Dehydropantoate. 5,10-Methylenetetrahydrofolate + 3-Methyl-2-oxobutanoic acid + H2O <=> Tetrahydrofolate + 2-Dehydropantoate (R01226, EC 2.1.2.11). Catalysed by 3-methyl-2-oxobutanoate hydroxymethyltransferase: K747_10640.
Step 3: 2-Dehydropantoate <=> (R)-Pantoate. Reaction R02472. No gene is listed for this step.
Step 4: New starting compound: L-Aspartate <=> beta-Alanine. L-Aspartate <=> beta-Alanine + CO2 (R00489, EC 4.1.1.11). Catalysed by aspartate 1-decarboxylase: K747_04240.
Step 5: (R)-Pantoate + beta-Alanine <=> Pantothenate. ATP + (R)-Pantoate + beta-Alanine <=> AMP + Diphosphate + Pantothenate (R02473, EC 6.3.2.1). Catalysed by pantoate--beta-alanine ligase: K747_08535.

[Tyrosine biosynthesis, chorismate => HPP => tyrosine (module M00025, partly present)]
Step 1: Chorismate <=> Prephenate (R01715, EC 5.4.99.5). Catalysed by chorismate mutase: K747_10135.
Step 2: Prephenate <=> 3-(4-Hydroxyphenyl)pyruvate. Prephenate + NAD+ <=> 3-(4-Hydroxyphenyl)pyruvate + CO2 + NADH + H+ (R01728, EC 1.3.1.12). Catalysed by prephenate dehydrogenase: K747_08660.
Step 3: 3-(4-Hydroxyphenyl)pyruvate <=> L-Tyrosine. L-Tyrosine + 2-Oxoglutarate <=> 3-(4-Hydroxyphenyl)pyruvate + L-Glutamate (R00734, EC 2.6.1.1). Catalysed by aspartate aminotransferase: K747_07460.

[C1-unit interconversion, prokaryotes (module M00140, partly present)]
Step 1: Tetrahydrofolate <=> 5,10-Methylenetetrahydrofolate. 5,10-Methylenetetrahydrofolate + Glycine + H2O <=> Tetrahydrofolate + L-Serine (R00945, EC 2.1.2.1). Catalysed by glycine hydroxymethyltransferase: glyA (K747_09570).
Step 2: 5,10-Methylenetetrahydrofolate <=> 5,10-Methenyltetrahydrofolate. 5,10-Methylenetetrahydrofolate + NADP+ <=> 5,10-Methenyltetrahydrofolate + NADPH (R01220, EC 1.5.1.5). Catalysed by methylenetetrahydrofolate dehydrogenase (NADP+) / methenyltetrahydrofolate cyclohydrolase: K747_06955.
Step 3: 5,10-Methenyltetrahydrofolate <=> 10-Formyltetrahydrofolate. 5,10-Methenyltetrahydrofolate + H2O <=> 10-Formyltetrahydrofolate + H+ (R01655, EC 3.5.4.9). Catalysed by methylenetetrahydrofolate dehydrogenase (NADP+) / methenyltetrahydrofolate cyclohydrolase: K747_06955.
Step 4: 10-Formyltetrahydrofolate <=> Tetrahydrofolate. Reaction R00943. No gene is listed for this step.

[GDP-D-Rha4N biosynthesis, Fru-6P => GDP-D-Rha4N (module M01006, partly present)]
Step 1: D-Fructose 6-phosphate <=> D-Mannose 6-phosphate. Reaction R00772. No gene is listed for this step.
Step 2: D-Mannose 6-phosphate <=> D-Mannose 1-phosphate (R01818, EC 5.4.2.8). Catalysed by phosphomannomutase / phosphoglucomutase: K747_04635.
Step 3: D-Mannose 1-phosphate <=> GDP-mannose. GTP + D-Mannose 1-phosphate <=> Diphosphate + GDP-mannose (R00885, EC 2.7.7.13). Catalysed by mannose-1-phosphate guanylyltransferase: K747_04275.
Step 4: GDP-mannose <=> GDP-4-dehydro-6-deoxy-D-mannose. Reaction R00888 (K747_04280), as in step 1 of module M01016.
Step 5: GDP-4-dehydro-6-deoxy-D-mannose <=> GDP-4-amino-4,6-dideoxy-alpha-D-mannose. Reaction R10460. No gene is listed for this step.

[Serine biosynthesis, glycerate-3P => serine (module M00020, partly present)]
Step 1: 3-Phospho-D-glycerate <=> 3-Phosphonooxypyruvate. 3-Phospho-D-glycerate + NAD+ <=> 3-Phosphonooxypyruvate + NADH + H+ (R01513, EC 1.1.1.95). Catalysed by D-3-phosphoglycerate dehydrogenase / 2-oxoglutarate reductase: K747_05780.
Step 2: 3-Phosphonooxypyruvate <=> O-Phospho-L-serine. Reaction R04173. No gene is listed for this step.
Step 3: O-Phospho-L-serine <=> L-Serine. O-Phospho-L-serine + H2O <=> L-Serine + Orthophosphate (R00582, EC 3.1.3.3). Catalysed by phosphoserine phosphatase: K747_07355.

[C10-C20 isoprenoid biosynthesis, bacteria (module M00364, partly present)]
Step 1: Dimethylallyl diphosphate + Isopentenyl diphosphate <=> Geranyl diphosphate. Dimethylallyl diphosphate + Isopentenyl diphosphate <=> Diphosphate + Geranyl diphosphate (R01658, EC 2.5.1.1). Catalysed by farnesyl diphosphate synthase: K747_06280.
Step 2: Geranyl diphosphate + Isopentenyl diphosphate <=> trans,trans-Farnesyl diphosphate. Geranyl diphosphate + Isopentenyl diphosphate <=> Diphosphate + trans,trans-Farnesyl diphosphate (R02003, EC 2.5.1.10). Catalysed by farnesyl diphosphate synthase: K747_06280.
Step 3: trans,trans-Farnesyl diphosphate + Isopentenyl diphosphate <=> Geranylgeranyl diphosphate. Reaction R02061. No gene is listed for this step.

[Methionine degradation (module M00035, partly present)]
Step 1: L-Methionine <=> S-Adenosyl-L-methionine. Orthophosphate + Diphosphate + S-Adenosyl-L-methionine <=> ATP + L-Methionine + H2O (R00177, EC 2.5.1.6). Catalysed by S-adenosylmethionine synthetase: K747_09635.
Step 2: S-Adenosyl-L-methionine <=> S-Adenosyl-L-homocysteine. S-Adenosyl-L-methionine + DNA cytosine <=> S-Adenosyl-L-homocysteine + 5-Methylcytosine in DNA (R04858, EC 2.1.1.37). Catalysed by DNA (cytosine-5)-methyltransferase 1: K747_05430, K747_08855, K747_12120.
Step 3: S-Adenosyl-L-homocysteine <=> L-Homocysteine. Reaction R00192. No gene is listed for this step.
Step 4: L-Serine + L-Homocysteine <=> L-Cystathionine. Reaction R01290. No gene is listed for this step.

[Polyamine biosynthesis, arginine => agmatine => putrescine => spermidine (module M00133, partly present)]
Step 1: L-Arginine <=> Agmatine. L-Arginine <=> Agmatine + CO2 (R00566, EC 4.1.1.19). Catalysed by arginine decarboxylase: K747_05925.
Step 2: Agmatine <=> Putrescine. Reaction R01157. No gene is listed for this step.
Step 3: New starting compound: S-Adenosyl-L-methionine <=> S-Adenosylmethioninamine. Reaction R00178. No gene is listed for this step.
Step 4: S-Adenosylmethioninamine + Putrescine <=> Spermidine. S-Adenosylmethioninamine + Putrescine <=> 5'-Methylthioadenosine + Spermidine (R01920, EC 2.5.1.16). Catalysed by spermidine synthase: speE (K747_11265).

[Guanine ribonucleotide degradation, GMP => Urate (module M00959, partly present)]
Step 1: GMP <=> Guanosine. GMP + H2O <=> Guanosine + Orthophosphate (R01227, EC 3.1.3.5). Catalysed by 5'/3'-nucleotidase: K747_06275.
Step 2: Guanosine <=> Guanine. Guanosine + Orthophosphate <=> Guanine + alpha-D-Ribose 1-phosphate (R02147, EC 2.4.2.1). Catalysed by purine-nucleoside phosphorylase: deoD (K747_05130).
Step 3: Guanine <=> Xanthine. Reaction R01676. No gene is listed for this step.
Step 4: Xanthine <=> Urate. Reaction R02103 or R02107. No gene is listed for this step.

[GDP-DDmanHep biosynthesis, sedoheptulose-7P => GDP-DDmanHep (module M01028, partly present)]
Step 1: Sedoheptulose 7-phosphate <=> D-glycero-alpha-D-manno-Heptose 7-phosphate (R09769, EC 5.3.1.28). Catalysed by D-sedoheptulose 7-phosphate isomerase: K747_11150.
Step 2: D-glycero-alpha-D-manno-Heptose 7-phosphate <=> D-glycero-alpha-D-manno-Heptose 1,7-bisphosphate. Reaction R09770. No gene is listed for this step.
Step 3: D-glycero-alpha-D-manno-Heptose 1,7-bisphosphate <=> D-glycero-alpha-D-manno-Heptose 1-phosphate. D-glycero-alpha-D-manno-Heptose 1,7-bisphosphate + H2O <=> D-glycero-alpha-D-manno-Heptose 1-phosphate + Orthophosphate (R09771, EC 3.1.3.83). Catalysed by D-glycero-D-manno-heptose 1,7-bisphosphate phosphatase: K747_11135.
Step 4: D-glycero-alpha-D-manno-Heptose 1-phosphate <=> GDP-D-glycero-alpha-D-manno-heptose. Reaction R09772. No gene is listed for this step.

[Further reactions]
- 3-Oxohexanoyl-CoA <=> Butanoyl-CoA + Acetyl-CoA. Acetyl-CoA + Butanoyl-CoA <=> CoA + 3-Oxohexanoyl-CoA (R01177, EC 2.3.1.9). Catalysed by acetyl-CoA C-acetyltransferase: K747_07550.
- Acetoacetyl-CoA <=> Acetyl-CoA. 2 Acetyl-CoA <=> CoA + Acetoacetyl-CoA (R00238, EC 2.3.1.9). Catalysed by acetyl-CoA C-acetyltransferase: K747_07550.
- 3-Oxopropanoate <=> 3-Hydroxypropanoate. 3-Hydroxypropanoate + NADP+ <=> 3-Oxopropanoate + NADPH + H+ (R09289, EC 1.1.1.-). Catalysed by 3-hydroxy acid dehydrogenase / malonic semialdehyde reductase: K747_05560.
- 2-Hydroxymuconate <=> gamma-Oxalocrotonate (R03966, EC 5.3.2.6). Catalysed by 4-oxalocrotonate tautomerase: K747_06305.
- 2-Hydroxy-5-methyl-cis,cis-muconate <=> 2-Oxo-5-methyl-cis-muconate (R05389, EC 5.3.2.6). Catalysed by 4-oxalocrotonate tautomerase: K747_06305.
- 2-Oxoglutarate <=> L-Glutamate. L-Glutamate + NADP+ + H2O <=> 2-Oxoglutarate + Ammonia + NADPH + H+ (R00248, EC 1.4.1.4). Catalysed by glutamate dehydrogenase (NADP+): K747_12910.
- 5'-Methylthioadenosine <=> 5-Methylthio-D-ribose. 5'-Methylthioadenosine + H2O <=> Adenine + 5-Methylthio-D-ribose (R01401, EC 3.2.2.9). Catalysed by adenosylhomocysteine/aminodeoxyfutalosine nucleosidase: K747_09260.
- 5-Phosphoribosylamine <=> 5'-Phosphoribosylglycinamide. ATP + 5-Phosphoribosylamine + Glycine <=> ADP + Orthophosphate + 5'-Phosphoribosylglycinamide (R04144, EC 6.3.4.13). Catalysed by phosphoribosylamine---glycine ligase: K747_04930.
- 1-(5'-Phosphoribosyl)-5-amino-4-(N-succinocarboxamide)-imidazole <=> 1-(5'-Phosphoribosyl)-5-amino-4-imidazolecarboxamide. 1-(5'-Phosphoribosyl)-5-amino-4-(N-succinocarboxamide)-imidazole <=> Fumarate + 1-(5'-Phosphoribosyl)-5-amino-4-imidazolecarboxamide (R04559, EC 4.3.2.2). Catalysed by adenylosuccinate lyase: K747_05480.
- trans-Anhydromevalonate 5-phosphate <=> Isopentenyl phosphate. trans-Anhydromevalonate 5-phosphate <=> Isopentenyl phosphate + CO2 (R12895, EC 4.1.1.126). Catalysed by flavin prenyltransferase: K747_03805.
- Glycolate + Oxygen <=> Glyoxylate + Hydrogen peroxide (R00475, EC 1.1.3.15). Catalysed by glycolate dehydrogenase FAD-linked subunit: K747_13070.
- D-Ribulose 1-phosphate <=> Glycerone phosphate. D-Ribulose 1-phosphate <=> Glycerone phosphate + Glycolaldehyde (R12696, EC 4.1.2.17). Catalysed by L-fuculose-phosphate aldolase: K747_09160.
- 4-Amino-5-hydroxymethyl-2-methylpyrimidine diphosphate + 2-(2-Carboxy-4-methylthiazol-5-yl)ethyl phosphate <=> Thiamin monophosphate. 4-Amino-5-hydroxymethyl-2-methylpyrimidine diphosphate + 2-(2-Carboxy-4-methylthiazol-5-yl)ethyl phosphate <=> Thiamin monophosphate + Diphosphate + CO2 (R10712, EC 2.5.1.3). Catalysed by thiamine-phosphate pyrophosphorylase: K747_12085.
- Demethylmenaquinol <=> Menaquinol. Demethylmenaquinol + S-Adenosyl-L-methionine <=> Menaquinol + S-Adenosyl-L-homocysteine (R09736, EC 2.1.1.163). Catalysed by demethylmenaquinone methyltransferase / 2-methoxy-6-polyprenyl-1,4-benzoquinol methylase: K747_12670.
- 4-Hydroxybenzoate + all-trans-Polyprenyl diphosphate <=> 4-Hydroxy-3-polyprenylbenzoate. all-trans-Polyprenyl diphosphate + 4-Hydroxybenzoate <=> 4-Hydroxy-3-polyprenylbenzoate + Diphosphate (R05000, EC 2.5.1.39). Catalysed by 4-hydroxybenzoate polyprenyltransferase: K747_08750.
- 4-Hydroxy-3-polyprenylbenzoate <=> 2-Polyprenylphenol. 2-Polyprenylphenol + CO2 <=> 4-Hydroxy-3-polyprenylbenzoate (R04985, EC 4.1.1.98). Catalysed by 4-hydroxy-3-polyprenylbenzoate decarboxylase: K747_12920; flavin prenyltransferase: K747_03805.
- 2-Methoxy-6-all-trans-polyprenyl-1,4-benzoquinol <=> 5-Methoxy-2-methyl-3-(all-trans-polyprenyl)benzene-1,4-diol. S-Adenosyl-L-methionine + 2-Methoxy-6-all-trans-polyprenyl-1,4-benzoquinol <=> S-Adenosyl-L-homocysteine + 5-Methoxy-2-methyl-3-(all-trans-polyprenyl)benzene-1,4-diol (R09737, EC 2.1.1.201). Catalysed by demethylmenaquinone methyltransferase / 2-methoxy-6-polyprenyl-1,4-benzoquinol methylase: K747_12670.
- L-Cystathionine <=> L-Homocysteine. L-Cystathionine + H2O <=> L-Homocysteine + Ammonia + Pyruvate (R01286, EC 4.4.1.13). Catalysed by cysteine-S-conjugate beta-lyase: K747_09185.
- Coproporphyrin III <=> Fe-coproporphyrin III. Fe-coproporphyrin III + 2 H+ <=> Coproporphyrin III + Fe2+ (R11329, EC 4.99.1.9). Catalysed by protoporphyrin/coproporphyrin ferrochelatase: K747_12900.
- (Z)-But-2-ene-1,2,3-tricarboxylate <=> (2S,3R)-3-Hydroxybutane-1,2,3-tricarboxylate. (2S,3R)-3-Hydroxybutane-1,2,3-tricarboxylate <=> (Z)-But-2-ene-1,2,3-tricarboxylate + H2O (R04425, EC 4.2.1.99). Catalysed by aconitate hydratase 2 / 2-methylisocitrate dehydratase: K747_08120.
- L-Leucine <=> 4-Methyl-2-oxopentanoate. L-Leucine + 2-Oxoglutarate <=> 4-Methyl-2-oxopentanoate + L-Glutamate (R01090, EC 2.6.1.42). Catalysed by branched-chain amino acid aminotransferase: K747_12680.
- Oxaloacetate <=> L-Aspartate. L-Aspartate + 2-Oxoglutarate <=> Oxaloacetate + L-Glutamate (R00355, EC 2.6.1.1). Catalysed by aspartate aminotransferase: K747_07460.
- Anthraniloyl-CoA <=> 2-Methylquinolin-4-ol. Anthraniloyl-CoA + 2 Malonyl-CoA <=> 2-Methylquinolin-4-ol + 3 CO2 + 3 CoA (R12049, EC 2.3.1.-). Catalysed by acyl carrier protein: K747_06870.
- Indoleglycerol phosphate <=> Indole. Indoleglycerol phosphate <=> Indole + D-Glyceraldehyde 3-phosphate (R02340, EC 4.2.1.20). Catalysed by tryptophan synthase alpha chain: K747_04625; tryptophan synthase beta chain: K747_04620.
- Acetyl phosphate <=> Acetyl-CoA. Acetyl-CoA + Orthophosphate <=> CoA + Acetyl phosphate (R00230, EC 2.3.1.8). Catalysed by phosphate acetyltransferase: K747_06400.
- Acetate <=> Acetyl-CoA. ATP + Acetate + CoA <=> AMP + Diphosphate + Acetyl-CoA (R00235, EC 6.2.1.1). Catalysed by acetyl-CoA synthetase: K747_10705.
- O-Phospho-4-hydroxy-L-threonine <=> 2-Amino-3-oxo-4-phosphonooxybutyrate. O-Phospho-4-hydroxy-L-threonine + NAD+ <=> 2-Amino-3-oxo-4-phosphonooxybutyrate + NADH + H+ (R05681, EC 1.1.1.262). Catalysed by 4-hydroxythreonine-4-phosphate dehydrogenase: pdxA (K747_08475).
- 2-Amino-3-oxo-4-phosphonooxybutyrate <=> 3-Amino-2-oxopropyl phosphate. 2-Amino-3-oxo-4-phosphonooxybutyrate <=> 3-Amino-2-oxopropyl phosphate + CO2 (R07406, EC 1.1.1.262). Catalysed by 4-hydroxythreonine-4-phosphate dehydrogenase: pdxA.
- 3-Amino-2-oxopropyl phosphate <=> Pyridoxine phosphate. 3-Amino-2-oxopropyl phosphate + 1-Deoxy-D-xylulose 5-phosphate <=> Pyridoxine phosphate + Orthophosphate + 2 H2O (R05838, EC 2.6.99.2). Catalysed by pyridoxine 5-phosphate synthase: K747_08470.
- IMP <=> Inosine. IMP + H2O <=> Inosine + Orthophosphate (R01126, EC 3.1.3.5). Catalysed by 5'/3'-nucleotidase: K747_06275.
- AMP <=> Adenosine. AMP + H2O <=> Adenosine + Orthophosphate (R00183, EC 3.1.3.5). Catalysed by 5'/3'-nucleotidase: K747_06275.
- Inosine <=> Hypoxanthine. Inosine + Orthophosphate <=> Hypoxanthine + alpha-D-Ribose 1-phosphate (R01863, EC 2.4.2.1). Catalysed by purine-nucleoside phosphorylase: deoD.
- Thiamine <=> Thiamin diphosphate. ATP + Thiamine <=> AMP + Thiamin diphosphate (R00619, EC 2.7.6.2). Catalysed by thiamine pyrophosphokinase: K747_12780.
- S-Adenosyl-L-homocysteine <=> S-Ribosyl-L-homocysteine. S-Adenosyl-L-homocysteine + H2O <=> S-Ribosyl-L-homocysteine + Adenine (R00194, EC 3.2.2.9). Catalysed by adenosylhomocysteine/aminodeoxyfutalosine nucleosidase: K747_09260.
- S-Ribosyl-L-homocysteine <=> L-Homocysteine. S-Ribosyl-L-homocysteine <=> (S)-4,5-Dihydroxypentane-2,3-dione + L-Homocysteine (R01291, EC 4.4.1.21). Catalysed by S-ribosylhomocysteine lyase: K747_09190.
- 7,8-Dihydroneopterin 3'-triphosphate <=> 6-Pyruvoyltetrahydropterin. 7,8-Dihydroneopterin 3'-triphosphate <=> 6-Pyruvoyltetrahydropterin + Triphosphate (R04286, EC 4.2.3.12). Catalysed by 6-pyruvoyltetrahydropterin/6-carboxytetrahydropterin synthase: K747_06265.
- 6-Amino-6-deoxyfutalosine <=> Futalosine. 6-Amino-6-deoxyfutalosine + H2O <=> Futalosine + Ammonia (R10695, EC 3.5.4.40). Catalysed by aminodeoxyfutalosine deaminase: K747_10020.
- Ammonia <=> L-Glutamine. ATP + L-Glutamate + Ammonia <=> ADP + Orthophosphate + L-Glutamine (R00253, EC 6.3.1.2). Catalysed by glutamine synthetase: K747_06620.
- L-Arginine <=> L-Ornithine + Urea. L-Arginine + H2O <=> L-Ornithine + Urea (R00551, EC 3.5.3.1). Catalysed by arginase: K747_03475.
- (8S)-3',8-Cyclo-7,8-dihydroguanosine 5'-triphosphate <=> Precursor Z. (8S)-3',8-Cyclo-7,8-dihydroguanosine 5'-triphosphate + H2O <=> Precursor Z + Diphosphate (R11372, EC 4.6.1.17). Catalysed by cyclic pyranopterin monophosphate synthase: K747_11470.
- Molybdopterin <=> Adenylated molybdopterin. ATP + Molybdopterin <=> Diphosphate + Adenylated molybdopterin (R09726, EC 2.7.7.75). Catalysed by molybdopterin adenylyltransferase: K747_11465.
- L-Serine <=> Pyruvate. L-Serine <=> Pyruvate + Ammonia (R00220, EC 4.3.1.17). Catalysed by L-serine dehydratase: K747_12390.
- 8-Amino-7-(carboxyamino)nonanoate <=> Dethiobiotin. 8-Amino-7-(carboxyamino)nonanoate + ATP <=> Dethiobiotin + ADP + Orthophosphate (R12934, EC 6.3.3.3). Catalysed by dethiobiotin synthetase: K747_04215.
- UDP-N-acetyl-2-amino-2-deoxy-D-glucuronate <=> UDP-2-acetamido-2-deoxy-alpha-D-ribo-hex-3-uluronate. UDP-N-acetyl-2-amino-2-deoxy-D-glucuronate + NAD+ <=> UDP-2-acetamido-2-deoxy-alpha-D-ribo-hex-3-uluronate + NADH + H+ (R10140, EC 1.1.1.335). Catalysed by UDP-N-acetyl-2-amino-2-deoxyglucuronate dehydrogenase: K747_07485.
- (S)-1-Pyrroline-5-carboxylate <=> L-Proline. L-Proline + NADP+ <=> (S)-1-Pyrroline-5-carboxylate + NADPH + H+ (R01251, EC 1.5.1.2). Catalysed by pyrroline-5-carboxylate reductase: K747_05250.
- UDP-alpha-D-galactose <=> UDP-glucose. UDP-glucose <=> UDP-alpha-D-galactose (R00291, EC 5.1.3.2). Catalysed by UDP-glucose 4-epimerase: K747_05575.
- 1-Acyl-sn-glycerol 3-phosphate <=> Phosphatidate. Phosphatidate + CoA <=> 1-Acyl-sn-glycerol 3-phosphate + Acyl-CoA (R02241, EC 2.3.1.51). Catalysed by 1-acyl-sn-glycerol-3-phosphate acyltransferase: K747_08815.
- (S)-1-Pyrroline-5-carboxylate <=> L-Proline. L-Proline + NAD+ <=> (S)-1-Pyrroline-5-carboxylate + NADH + H+ (R01248, EC 1.5.1.2). Catalysed by pyrroline-5-carboxylate reductase: K747_05250.
- Phenylpyruvate <=> L-Phenylalanine. L-Phenylalanine + 2-Oxoglutarate <=> Phenylpyruvate + L-Glutamate (R00694, EC 2.6.1.1). Catalysed by aspartate aminotransferase: K747_07460.
- D-Glucose 1-phosphate <=> D-Glucose 6-phosphate (R08639, EC 5.4.2.2). Catalysed by phosphomannomutase / phosphoglucomutase: K747_04635.
- Ubiquinone + NADH + H+ => Ubiquinol + NAD+. Ubiquinone + NADH + H+ + 4 H+ <=> Ubiquinol + NAD+ + 4 H+ (R11945, EC 7.1.1.2). Catalysed by NADH-quinone oxidoreductase subunit A: K747_04715; NADH-quinone oxidoreductase subunit B: K747_04710; NADH-quinone oxidoreductase subunit C: K747_04705; NADH-quinone oxidoreductase subunit D: K747_04700; NADH-quinone oxidoreductase subunit E: K747_04695; NADH-quinone oxidoreductase subunit F: K747_12785; NADH-quinone oxidoreductase subunit G: K747_04685; NADH-quinone oxidoreductase subunit H: K747_04680; NADH-quinone oxidoreductase subunit I: K747_04675; NADH-quinone oxidoreductase subunit J: K747_04670; NADH-quinone oxidoreductase subunit K: K747_04665; NADH-quinone oxidoreductase subunit L: K747_04660; NADH-quinone oxidoreductase subunit M: K747_04655; NADH-quinone oxidoreductase subunit N: K747_04650.
- D-Ribose 5-phosphate <=> 5-Phospho-alpha-D-ribose 1-diphosphate. ATP + D-Ribose 5-phosphate <=> AMP + 5-Phospho-alpha-D-ribose 1-diphosphate (R01049, EC 2.7.6.1). Catalysed by ribose-phosphate pyrophosphokinase: K747_07910.
- Malonyl-[acyl-carrier protein] + Hexadecanoyl-[acp] <=> 3-Oxostearoyl-[acp]. Hexadecanoyl-[acp] + Malonyl-[acyl-carrier protein] <=> 3-Oxostearoyl-[acp] + Acyl-carrier protein + CO2 (R07762, EC 2.3.1.179). Catalysed by 3-oxoacyl-[acyl-carrier-protein] synthase II: K747_06860.
- 3-Oxostearoyl-[acp] <=> (3R)-3-Hydroxyoctadecanoyl-[acyl-carrier protein]. 3-Oxostearoyl-[acp] + NADPH + H+ <=> (3R)-3-Hydroxyoctadecanoyl-[acyl-carrier protein] + NADP+ (R07763, EC 1.1.1.100). Catalysed by 3-oxoacyl-[acyl-carrier protein] reductase: K747_06875.
- (3R)-3-Hydroxyoctadecanoyl-[acyl-carrier protein] <=> (2E)-Octadecenoyl-[acp]. (3R)-3-Hydroxyoctadecanoyl-[acyl-carrier protein] <=> (2E)-Octadecenoyl-[acp] + H2O (R07764, EC 2.3.1.-, 4.2.1.-). Catalysed by 3-hydroxyacyl-[acyl-carrier-protein] dehydratase: K747_08685.
- (2E)-Octadecenoyl-[acp] <=> Octadecanoyl-[acyl-carrier protein]. (2E)-Octadecenoyl-[acp] + NADH + H+ <=> Octadecanoyl-[acyl-carrier protein] + NAD+ (R07765, EC 1.3.1.9). Catalysed by enoyl-[acyl-carrier protein] reductase I: K747_09625.
- CoA <=> Acyl-carrier protein. CoA + Apo-[acyl-carrier protein] <=> Adenosine 3',5'-bisphosphate + Acyl-carrier protein (R01625, EC 2.7.8.7). Catalysed by holo-[acyl-carrier protein] synthase: K747_11390.
- Acetoacetyl-CoA <=> Acetoacetate. Succinyl-CoA + Acetoacetate <=> Succinate + Acetoacetyl-CoA (R00410, EC 2.8.3.5). Catalysed by 3-oxoacid CoA-transferase subunit A: K747_07555; 3-oxoacid CoA-transferase subunit B: K747_07560.
- Propanoyl-CoA <=> Propanoyl phosphate. Propanoyl-CoA + Orthophosphate <=> Propanoyl phosphate + CoA (R00921, EC 2.3.1.8). Catalysed by phosphate acetyltransferase: K747_06400.
- Fumarate <=> L-Aspartate. L-Aspartate <=> Fumarate + Ammonia (R00490, EC 4.3.1.1). Catalysed by aspartate ammonia-lyase: K747_11590.
- L-Glutamate <=> L-Glutamine. L-Glutamine + H2O <=> L-Glutamate + Ammonia (R00256, EC 6.3.5.5). Catalysed by carbamoyl-phosphate synthase large subunit: K747_06330; carbamoyl-phosphate synthase small subunit: K747_04835.
- L-Glutamate <=> D-Glutamate (R00260, EC 5.1.1.3). Catalysed by glutamate racemase: K747_06820.
- L-Glutamate <=> (S)-1-Pyrroline-5-carboxylate. (S)-1-Pyrroline-5-carboxylate + NAD+ + 2 H2O <=> L-Glutamate + NADH + H+ (R00707, EC 1.2.1.88). Catalysed by RHH-type transcriptional regulator, proline utilization regulon repressor / proline dehydrogenase / delta 1-pyrroline-5-carboxylate dehydrogenase: K747_08865.
- (4R)-4-Hydroxy-2-oxoglutarate <=> L-erythro-4-Hydroxyglutamate. L-erythro-4-Hydroxyglutamate + 2-Oxoglutarate <=> (4R)-4-Hydroxy-2-oxoglutarate + L-Glutamate (R05052, EC 2.6.1.1). Catalysed by aspartate aminotransferase: K747_07460.
- L-erythro-4-Hydroxyglutamate <=> L-1-Pyrroline-3-hydroxy-5-carboxylate. L-1-Pyrroline-3-hydroxy-5-carboxylate + NAD+ + 2 H2O <=> L-erythro-4-Hydroxyglutamate + NADH + H+ (R04444, EC 1.2.1.88). Catalysed by RHH-type transcriptional regulator, proline utilization regulon repressor / proline dehydrogenase / delta 1-pyrroline-5-carboxylate dehydrogenase: K747_08865.
- L-erythro-4-Hydroxyglutamate <=> L-1-Pyrroline-3-hydroxy-5-carboxylate. L-1-Pyrroline-3-hydroxy-5-carboxylate + NADP+ + 2 H2O <=> L-erythro-4-Hydroxyglutamate + NADPH + H+ (R04445, EC 1.2.1.88). Catalysed by RHH-type transcriptional regulator, proline utilization regulon repressor / proline dehydrogenase / delta 1-pyrroline-5-carboxylate dehydrogenase: K747_08865.
- L-erythro-4-Hydroxyglutamate <=> L-4-Hydroxyglutamate semialdehyde. L-erythro-4-Hydroxyglutamate + NADH + H+ <=> L-4-Hydroxyglutamate semialdehyde + NAD+ + H2O (R05051, EC 1.2.1.88). Catalysed by RHH-type transcriptional regulator, proline utilization regulon repressor / proline dehydrogenase / delta 1-pyrroline-5-carboxylate dehydrogenase: K747_08865.
- Glyoxylate <=> Glycolate. Glycolate + Acceptor <=> Glyoxylate + Reduced acceptor (R00476, EC 1.1.99.14). Catalysed by glycolate dehydrogenase FAD-linked subunit: K747_13070.
- Acetate <=> Acetyl adenylate. ATP + Acetate <=> Diphosphate + Acetyl adenylate (R00316, EC 6.2.1.1). Catalysed by acetyl-CoA synthetase: K747_10705.
- Acetyl adenylate <=> Acetyl-CoA. Acetyl adenylate + CoA <=> AMP + Acetyl-CoA (R00236, EC 6.2.1.1). Catalysed by acetyl-CoA synthetase: K747_10705.
- Pyruvate <=> (R)-Lactate. (R)-Lactate + Acceptor <=> Pyruvate + Reduced acceptor (R00297, EC 1.1.99.6). Catalysed by D-lactate dehydrogenase: K747_04915.
- Pyruvate <=> L-Cysteine. L-Cysteine + H2O <=> Hydrogen sulfide + Pyruvate + Ammonia (R00782, EC 4.4.1.13). Catalysed by cysteine-S-conjugate beta-lyase: K747_09185.
- L-Cystine <=> Thiocysteine. L-Cystine + H2O <=> Pyruvate + Ammonia + Thiocysteine (R02408, EC 4.4.1.13). Catalysed by cysteine-S-conjugate beta-lyase: K747_09185.
- L-Cysteate <=> 3-Sulfopyruvate. L-Cysteate + 2-Oxoglutarate <=> 3-Sulfopyruvate + L-Glutamate (R02433, EC 2.6.1.1). Catalysed by aspartate aminotransferase: K747_07460.
- D-Alanine <=> D-Alanyl-D-alanine. ATP + 2 D-Alanine <=> ADP + Orthophosphate + D-Alanyl-D-alanine (R01150, EC 6.3.2.4). Catalysed by D-alanine-D-alanine ligase: K747_11530.
- 3-Sulfinylpyruvate <=> 3-Sulfino-L-alanine. 3-Sulfino-L-alanine + 2-Oxoglutarate <=> 3-Sulfinylpyruvate + L-Glutamate (R02619, EC 2.6.1.1). Catalysed by aspartate aminotransferase: K747_07460.
- L-Cysteine + [Enzyme]-cysteine <=> [Enzyme]-S-sulfanylcysteine. [Enzyme]-cysteine + L-Cysteine <=> [Enzyme]-S-sulfanylcysteine + L-Alanine (R07460, EC 2.8.1.7). Catalysed by cysteine desulfurase: K747_09765.
- Mercaptopyruvate <=> L-Cysteine. L-Cysteine + 2-Oxoglutarate <=> Mercaptopyruvate + Glutamate (R00896, EC 2.6.1.1). Catalysed by aspartate aminotransferase: K747_07460.
- (S)-3-Hydroxyisobutyrate <=> (S)-Methylmalonate semialdehyde. (S)-3-Hydroxyisobutyrate + NAD+ <=> (S)-Methylmalonate semialdehyde + NADH + H+ (R05066, EC 1.1.1.31). Catalysed by 3-hydroxyisobutyrate dehydrogenase: K747_07290.
- (9Z,12Z,15Z)-Octadecatrienoic acid <=> Phosphatidylcholine. Phosphatidylcholine + H2O <=> 1-Acyl-sn-glycero-3-phosphocholine + (9Z,12Z,15Z)-Octadecatrienoic acid (R07859, EC 3.1.1.4). Catalysed by phospholipase A1/A2: K747_11680.
- (9Z,12Z,15Z)-Octadecatrienoic acid <=> Phosphatidylcholine. Phosphatidylcholine + H2O <=> 2-Acyl-sn-glycero-3-phosphocholine + (9Z,12Z,15Z)-Octadecatrienoic acid (R07860, EC 3.1.1.32). Catalysed by phospholipase A1/A2: K747_11680.
- D-Phenylalanine <=> Phenylpyruvate. D-Phenylalanine + H2O + Quinone <=> Phenylpyruvate + Ammonia + Hydroquinone (R01374, EC 1.4.5.1). Catalysed by D-amino-acid dehydrogenase: K747_06210.
- 2-Phenylacetamide <=> Phenylacetic acid. 2-Phenylacetamide + H2O <=> Phenylacetic acid + Ammonia (R02540, EC 3.5.1.4). Catalysed by amidase: amiE (K747_10145).
- GTP <=> Guanosine 3'-diphosphate 5'-triphosphate. ATP + GTP <=> AMP + Guanosine 3'-diphosphate 5'-triphosphate (R00429, EC 2.7.6.5). Catalysed by GTP diphosphokinase / guanosine-3',5'-bis(diphosphate) 3'-diphosphatase: K747_13310.
- Guanosine 3'-diphosphate 5'-triphosphate <=> Guanosine 3',5'-bis(diphosphate). Guanosine 3'-diphosphate 5'-triphosphate + H2O <=> Guanosine 3',5'-bis(diphosphate) + Orthophosphate (R03409, EC 3.6.1.11, 3.6.1.40). Catalysed by exopolyphosphatase / guanosine-5'-triphosphate,3'-diphosphate pyrophosphatase: K747_10075.
